Atrazine degradation in Pseudomonas aeruginosa B136 33
Subsystem of AGORA2 Pseudomonas aeruginosa B136 33, a genome-scale metabolic model of Pseudomonas aeruginosa B136 33, version 2.01. It holds 4 reactions and 6 genes.
Reactions are grouped by the subsystem they have in other AGORA2 strains.

reaction | equation | compartment | EC | gene rule | PMID
BUAMDH: biuret amidohydrolase | Biuret + H2O <-> Allophanate + Ammonium | cytoplasm | - | G655_RS00095 or WP_003086490.1 or WP_003097293.1 or G655_RS19660 | -
BURTADH: Biuret amidohydrolase | Biuret + H2O + H+ <-> CO2 + Ammonium + Urea | cytoplasm | - | G655_RS19660 or WP_003097293.1 or WP_003086490.1 or G655_RS00095 | -
EAHTZNEAH: 4-(Ethylamino)-2-hydroxy-6-(isopropylamino)-1,3,5-triazine ethylaminohydrolase | H2O + H+ + Hydroxyatrazine <-> Ethylamine + N-Isopropylammelide | cytoplasm | - | G655_RS09400 or WP_009313785.1 | -
ETHAHISATEAH: 4-(Ethylamino)-2-hydroxy-6-(isopropylamino)-1,3,5-triazine ethylaminohydrolase | 2-Chloro-4-hydroxy-6-amino-1,3,5-triazine + H2O <-> Hydrochloric Acid + Ammelide | cytoplasm | - | WP_009313785.1 or G655_RS09400 | -